One subsystem of Lactobacillus sakei strain FLEC01 (Tjmoutinho/Lactobacillus), a genome-scale metabolic model of Latilactobacillus sakei: 4 reactions and 4 genes.
The model file names no subsystems; reactions are grouped by the subsystem or pathway that their identifiers have in BiGG, VMH, KEGG or MetaCyc, so a group may be only a fragment of its pathway.

1. ATP:shikimate 3-phosphotransferase, EC 2.7.1.71
   ATP + Shikimate ⇌ ADP + H+ + 3-phosphoshikimate  (cytosol)
   Genes: 1599__SBML_DOTESBML_DOT__peg_._899

2. Shikimate:NADP+ 3-oxidoreductase, EC 1.1.1.25, 1.1.1.282
   NADP + Shikimate ⇌ NADPH + H+ + 3-Dehydroshikimate  (cytosol)
   Genes: 1599__SBML_DOTESBML_DOT__peg_._896

3. Phosphoenolpyruvate:D-erythrose-4-phosphate C-(1-carboxyvinyl)transferase (phosphate hydrolysing, 2-carboxy-2-oxoethyl-forming), EC 2.5.1.54, 4.1.2.15
   H2O + Phosphoenolpyruvate + D-Erythrose4-phosphate → Phosphate + DAHP  (cytosol)
   Genes: 1599__SBML_DOTESBML_DOT__peg_._897

4. 2-Dehydro-3-deoxy-D-arabino-heptonate 7-phosphate phosphate-lyase (cyclyzing), EC 4.2.3.4
   DAHP → Phosphate + 5-Dehydroquinate  (cytosol)
   Genes: 1599__SBML_DOTESBML_DOT__peg_._898

Genes: 1599__SBML_DOTESBML_DOT__peg_._899, 1599__SBML_DOTESBML_DOT__peg_._898, 1599__SBML_DOTESBML_DOT__peg_._896, 1599__SBML_DOTESBML_DOT__peg_._897

Subsystem: Phenylalanine, tyrosine and tryptophan biosynthesis